Selenocompound metabolism in Clostridium botulinum BKT015925
Subsystem of Path2Models BMID000000140584, a genome-scale metabolic model of Clostridium botulinum BKT015925. It holds 4 reactions and 4 genes.
The model assigns no subsystems; reactions are grouped by the KEGG pathway of their KEGG reaction, so a group may be only a fragment of its pathway. Arrows are two-way because the pipeline did not curate directions.

- 2 H(+) + 3 H2O + 3 NADP(+) + hydrogen selenide <-> 5 H(+) + selenous acid + 3 NADPH in the intracellular. Hydrogen selenide:NADP+ oxidoreductase (EC 1.8.1.2, 1.8.1.9), encoded by CbC4_0272 or CbC4_1699.
- diphosphate(3-) + AMP + Sem-tRNA(Met) <-> L-selenomethionine + ATP + tRNA(Met) in the intracellular. Selenomethionine:tRNAMet ligase (AMP-forming) (EC 6.1.1.10), encoded by CbC4_2424.
- 5 H(+) + L-selenomethionine + tetrahydropteroyltri-L-glutamate(4-) <-> 5 H(+) + selenohomocysteine + 5-methyltetrahydropteroyltri-L-glutamate(4-) in the intracellular. 5-methyltetrahydropteroyltri-L-glutamate:L-selenohomocysteine Se-methyltransferase (EC 2.1.1.13, 2.1.1.14), encoded by CbC4_1990.
- 2 H2O + 2 NADP(+) + methylselenol <-> 2 H(+) + Methylselenic acid + 2 NADPH in the intracellular. methaneselenol:NADP+ oxidoreductase (EC 1.8.1.9), encoded by CbC4_0272 or CbC4_1699.

Genes: CbC4_0272, CbC4_1699, CbC4_2424, CbC4_1990